adipate degradation in an organism or community that the file does not name
Subsystem of C_symbiosum (DriesClose/Validation-PaRMMoSaHN), a genome-scale metabolic model of an organism or community that the file does not name. It holds 44 reactions and 10 genes.

1. Succinate:CoA ligase (ADP-forming) (rxn00285_c0), EC 6.2.1.5
   ATP + CoA + Succinate ⇌ Phosphate + ADP + Succinyl-CoA  (cytosol)

2. Succinyl-CoA:acetyl-CoA C-acyltransferase (rxn00598_c0), EC 2.3.1.9, 2.3.1.16
   CoA + 3-Oxoadipyl-CoA → Acetyl-CoA + Succinyl-CoA  (cytosol)
   Genes: NOEMGP_10645 or NOEMGP_14215 or NOEMGP_15040

3. (S)-3-Hydroxybutanoyl-CoA:NAD+ oxidoreductase (rxn01451_c0), EC 1.1.1.35
   NAD + (S)-3-Hydroxybutyryl-CoA ⇌ H+ + NADH + Acetoacetyl-CoA  (cytosol)
   Genes: NOEMGP_10635 or NOEMGP_14205 or NOEMGP_15045

4. Itaconate:CoA ligase (ADP-forming) (rxn01731_c0), EC 6.2.1.5
   H+ + ATP + CoA + Itaconate ⇌ Phosphate + ADP + Itaconyl-CoA  (cytosol)

5. 3-Hydroxypropionyl-CoA hydro-lyase (rxn02181_c0), EC 4.2.1.116
   3-Hydroxypropanoyl-CoA ⇌ H2O + Acrylyl-CoA  (cytosol)
   Genes: NOEMGP_10640 or NOEMGP_10675 or NOEMGP_14210 or NOEMGP_15035

6. 3-Hydroxyisopentyl-CoA hydro-lyase (rxn02888_c0), EC 4.2.1.17
   3-Hydroxyisovaleryl-CoA ⇌ H2O + H+ + Dimethylacryloyl-CoA  (cytosol)
   Genes: NOEMGP_10640 or NOEMGP_10675 or NOEMGP_14210 or NOEMGP_15035

7. (S)-3-Hydroxydodecanoyl-CoA hydro-lyase (rxn02911_c0), EC 4.2.1.74
   (S)-3-Hydroxydodecanoyl-CoA ⇌ H2O + (2E)-Dodecenoyl-CoA  (cytosol)
   Genes: NOEMGP_10640 or NOEMGP_10675 or NOEMGP_14210 or NOEMGP_15035

8. (2S,3S)-3-Hydroxy-2-methylbutanoyl-CoA hydro-liase (rxn02934_c0), EC 4.2.1.17
   2-methyl-3-hydroxy-butyryl-CoA ⇌ H2O + Tiglyl-CoA  (cytosol)
   Genes: NOEMGP_10640 or NOEMGP_10675 or NOEMGP_14210 or NOEMGP_15035

9. Enoyl-CoA-hydratase-1 (rxn13450_c0), EC 4.2.1.17
   H2O + H+ + Tiglyl-CoA ⇌ 3-Hydroxy-2-methyl-butyryl-CoA  (cytosol)
   Genes: NOEMGP_10640 or NOEMGP_10675 or NOEMGP_14210 or NOEMGP_15035

10. (S)-3-Hydroxyisobutyryl-CoA hydro-lyase (rxn02949_c0), EC 4.2.1.17
   H2O + Methacrylyl-CoA ⇌ (S)-3-Hydroxyisobutyryl-CoA  (cytosol)
   Genes: NOEMGP_10640 or NOEMGP_10675 or NOEMGP_14210 or NOEMGP_15035

11. (S)-3-Hydroxyhexadecanoyl-CoA:NAD+ oxidoreductase (rxn03239_c0), EC 1.1.1.35
   NAD + (S)-3-Hydroxyhexadecanoyl-CoA ⇌ H+ + NADH + 3-Oxopalmitoyl-CoA  (cytosol)
   Genes: NOEMGP_10635 or NOEMGP_14205 or NOEMGP_15045

12. (S)-3-Hydroxyhexadecanoyl-CoA hydro-lyase (rxn03240_c0), EC 4.2.1.74
   (S)-3-Hydroxyhexadecanoyl-CoA ⇌ H2O + (2E)-Hexadecenoyl-CoA  (cytosol)
   Genes: NOEMGP_10640 or NOEMGP_10675 or NOEMGP_14210 or NOEMGP_15035

13. (S)-3-Hydroxydodecanoyl-CoA:NAD+ oxidoreductase (rxn03242_c0), EC 1.1.1.35
   NAD + (S)-3-Hydroxydodecanoyl-CoA ⇌ H+ + NADH + 3-Oxododecanoyl-CoA  (cytosol)
   Genes: NOEMGP_10635 or NOEMGP_14205 or NOEMGP_15045

14. (S)-Hydroxydecanoyl-CoA:NAD+ oxidoreductase (rxn03244_c0), EC 1.1.1.35
   NAD + (S)-Hydroxydecanoyl-CoA ⇌ H+ + NADH + 3-Oxodecanoyl-CoA  (cytosol)
   Genes: NOEMGP_10635 or NOEMGP_14205 or NOEMGP_15045

15. (S)-Hydroxydecanoyl-CoA hydro-lyase (rxn03245_c0), EC 4.2.1.74
   (S)-Hydroxydecanoyl-CoA ⇌ H2O + (2E)-Decenoyl-CoA  (cytosol)
   Genes: NOEMGP_10640 or NOEMGP_10675 or NOEMGP_14210 or NOEMGP_15035

16. (S)-Hydroxyoctanoyl-CoA:NAD+ oxidoreductase (rxn03246_c0), EC 1.1.1.35
   NAD + (S)-Hydroxyoctanoyl-CoA ⇌ H+ + NADH + 3-Oxooctanoyl-CoA  (cytosol)
   Genes: NOEMGP_10635 or NOEMGP_14205 or NOEMGP_15045

17. (S)-Hydroxyoctanoyl-CoA hydro-lyase (rxn03247_c0), EC 4.2.1.74
   (S)-Hydroxyoctanoyl-CoA ⇌ H2O + (2E)-Octenoyl-CoA  (cytosol)
   Genes: NOEMGP_10640 or NOEMGP_10675 or NOEMGP_14210 or NOEMGP_15035

18. (S)-Hydroxyhexanoyl-CoA:NAD+ oxidoreductase (rxn03249_c0), EC 1.1.1.35
   NAD + (S)-Hydroxyhexanoyl-CoA ⇌ H+ + NADH + 3-Oxohexanoyl-CoA  (cytosol)
   Genes: NOEMGP_10635 or NOEMGP_14205 or NOEMGP_15045

19. (S)-Hydroxyhexanoyl-CoA hydro-lyase (rxn03250_c0), EC 4.2.1.74
   (S)-Hydroxyhexanoyl-CoA ⇌ H2O + (2E)-Hexenoyl-CoA  (cytosol)
   Genes: NOEMGP_10640 or NOEMGP_10675 or NOEMGP_14210 or NOEMGP_15035

20. 3alpha,7alpha,24-trihydroxy-5beta-cholestanoyl-CoA:NAD+ oxidoreductase (rxn03287_c0), EC 1.1.1.35
   NAD + 3alpha,7alpha,24-Trihydroxy-5beta-cholestanoyl-CoA ⇌ H+ + NADH + 3alpha,7alpha-Dihydroxy-5beta-24-oxocholestanoyl-CoA  (cytosol)
   Genes: NOEMGP_10635 or NOEMGP_14205 or NOEMGP_15045

21. 3alpha,7alpha,12alpha,24-tetrahydroxy-5beta-cholestanoyl-CoA:NAD+ oxidoreductase (rxn03289_c0), EC 1.1.1.35
   NAD + 3alpha,7alpha,12alpha,24-Tetrahydroxy-5beta-cholestanoyl-CoA ⇌ H+ + NADH + 3alpha,7alpha,12alpha-Trihydroxy-5beta-24-oxocholestanoyl-CoA  (cytosol)
   Genes: NOEMGP_10635 or NOEMGP_14205 or NOEMGP_15045

22. 3alpha,7alpha,12alpha,24-tetrahydroxy-5beta-cholestanoyl-CoA:NAD+ oxidoreductase (rxn15495_c0), EC 1.1.1.35
   NAD + (24R,25R)-3alpha,7alpha,12alpha,24-Tetrahydroxy-5beta-cholestan-26- oyl-CoA ⇌ H+ + NADH + 3alpha,7alpha,12alpha-Trihydroxy-5beta-24-oxocholestanoyl-CoA  (cytosol)
   Genes: NOEMGP_10635 or NOEMGP_14205 or NOEMGP_15045

23. (3S)-3-Hydroxyacyl-CoA:NAD+ oxidoreductase (rxn03860_c0), EC 1.1.1.35
   NAD + (Hydroxymethylphenyl)succinyl-CoA ⇌ H+ + NADH + Benzoylsuccinyl-CoA  (cytosol)
   Genes: NOEMGP_10635 or NOEMGP_14205 or NOEMGP_15045

24. cis-2-Methyl-5-isopropylhexa-2,5-dienoyl-CoA hydro-lyase (rxn04274_c0), EC 4.2.1.17
   H2O + cis-2-Methyl-5-isopropylhexa-2,5-dienoyl-CoA ⇌ 3-Hydroxy-2,6-dimethyl-5-methylene-heptanoyl-CoA  (cytosol)
   Genes: NOEMGP_10640 or NOEMGP_10675 or NOEMGP_14210 or NOEMGP_15035

25. trans-2-Methyl-5-isopropylhexa-2,5-dienoyl-CoA hydro-lyase (rxn04275_c0), EC 4.2.1.17
   H2O + trans-2-Methyl-5-isopropylhexa-2,5-dienoyl-CoA ⇌ 3-Hydroxy-2,6-dimethyl-5-methylene-heptanoyl-CoA  (cytosol)
   Genes: NOEMGP_10640 or NOEMGP_10675 or NOEMGP_14210 or NOEMGP_15035

26. (S)-3-hydroxyacyl-CoA:NAD+ oxidoreductase (rxn04750_c0), EC 1.1.1.35
   H+ + NADH + 3-Oxoadipyl-CoA → NAD + (3S)-3-Hydroxyadipyl-CoA  (cytosol)
   Genes: NOEMGP_10635 or NOEMGP_14205 or NOEMGP_15045

27. (3S)-3-hydroxyacyl-CoA hydro-lyase (rxn04751_c0), EC 4.2.1.17
   H2O + 5-Carboxy-2-pentenoyl-CoA ⇌ H+ + (3S)-3-Hydroxyadipyl-CoA  (cytosol)
   Genes: NOEMGP_10640 or NOEMGP_10675 or NOEMGP_14210 or NOEMGP_15035

28. (3S)-3-Hydroxyacyl-CoA:NAD+ oxidoreductase (rxn06037_c0), EC 1.1.1.35
   NAD + (S)-3-Hydroxyacyl-CoA ⇌ H+ + NADH + 3-Oxoacyl-CoA  (cytosol)
   Genes: NOEMGP_10635 or NOEMGP_14205 or NOEMGP_15045

29. (3S)-3-Hydroxyacyl-CoA hydro-lyase (rxn06216_c0), EC 4.2.1.74
   (S)-3-Hydroxyacyl-CoA ⇌ H2O + trans-2-Enoyl-CoA  (cytosol)
   Genes: NOEMGP_10640 or NOEMGP_10675 or NOEMGP_14210 or NOEMGP_15035

30. (3R)-3-Hydroxyacyl-CoA hydro-lyase (rxn06347_c0), EC 4.2.1.17
   (R)-3-Hydroxyacyl-CoA ⇌ H2O + cis-2,3-Dehydroacyl-CoA  (cytosol)
   Genes: NOEMGP_10640 or NOEMGP_10675 or NOEMGP_14210 or NOEMGP_15035

31. (S)-3-Hydroxytetradecanoyl-CoA:NAD+ oxidoreductase (rxn06777_c0), EC 1.1.1.35
   H+ + NADH + 3-Oxotetradecanoyl-CoA → NAD + (S)-3-Hydroxytetradecanoyl-CoA  (cytosol)
   Genes: NOEMGP_10635 or NOEMGP_14205 or NOEMGP_15045

32. (S)-3-Hydroxytetradecanoyl-CoA hydro-lyase (rxn03241_c0), EC 4.2.1.74
   (S)-3-Hydroxytetradecanoyl-CoA ⇌ H2O + (2E)-Tetradecenoyl-CoA  (cytosol)
   Genes: NOEMGP_10640 or NOEMGP_10675 or NOEMGP_14210 or NOEMGP_15035

33. rxn07679 (rxn07679_c0), EC 4.2.1.74
   3-Hydroxy-OPC8-CoA ⇌ H2O + trans-2-Enoyl-OPC8-CoA  (cytosol)
   Genes: NOEMGP_10640 or NOEMGP_10675 or NOEMGP_14210 or NOEMGP_15035

34. rxn07680 (rxn07680_c0), EC 1.1.1.35
   NAD + 3-Hydroxy-OPC8-CoA ⇌ H+ + NADH + 3-Oxo-OPC8-CoA  (cytosol)
   Genes: NOEMGP_10635 or NOEMGP_14205 or NOEMGP_15045

35. rxn07683 (rxn07683_c0), EC 4.2.1.74
   3-Hydroxy-OPC6-CoA ⇌ H2O + trans-2-Enoyl-OPC6-CoA  (cytosol)
   Genes: NOEMGP_10640 or NOEMGP_10675 or NOEMGP_14210 or NOEMGP_15035

36. rxn07684 (rxn07684_c0), EC 1.1.1.35
   NAD + 3-Hydroxy-OPC6-CoA ⇌ H+ + NADH + 3-Oxo-OPC6-CoA  (cytosol)
   Genes: NOEMGP_10635 or NOEMGP_14205 or NOEMGP_15045

37. rxn07687 (rxn07687_c0), EC 4.2.1.74
   3-Hydroxy-OPC4-CoA ⇌ H2O + trans-2-Enoyl-OPC4-CoA  (cytosol)
   Genes: NOEMGP_10640 or NOEMGP_10675 or NOEMGP_14210 or NOEMGP_15035

38. rxn07688 (rxn07688_c0), EC 1.1.1.35
   NAD + 3-Hydroxy-OPC4-CoA ⇌ H+ + NADH + 3-Oxo-OPC4-CoA  (cytosol)
   Genes: NOEMGP_10635 or NOEMGP_14205 or NOEMGP_15045

39. 3-hydroxy-5-methylhex-4-enoyl-CoA hydro-lyase (rxn07882_c0), EC 4.2.1.17
   H2O + (2E)-5-Methylhexa-2,4-dienoyl-CoA ⇌ 3-Hydroxy-5-methylhex-4-enoyl-CoA  (cytosol)
   Genes: NOEMGP_10640 or NOEMGP_10675 or NOEMGP_14210 or NOEMGP_15035

40. 3-hydroxy-5-methylhex-4-enoyl-CoA:NAD+ oxidoreductase (rxn07883_c0), EC 1.1.1.35
   NAD + 3-Hydroxy-5-methylhex-4-enoyl-CoA ⇌ H+ + NADH + 5-Methyl-3-oxo-4-hexenoyl-CoA  (cytosol)
   Genes: NOEMGP_10635 or NOEMGP_14205 or NOEMGP_15045

41. 3-hydroxyacyl-CoA dehydratase (3-hydroxyoctadecanoyl-CoA) (rxn08413_c0), EC 4.2.1.17
   (S)-3-Hydroxyoctadecanoyl-CoA ⇌ H2O + (2E)-Octadecenoyl-CoA  (cytosol)
   Genes: NOEMGP_10640 or NOEMGP_10675 or NOEMGP_14210 or NOEMGP_15035

42. 3-hydroxyacyl-CoA dehydrogenase (3-oxooctadecanoyl-CoA) (rxn08700_c0), EC 1.1.1.35
   NAD + (S)-3-Hydroxyoctadecanoyl-CoA → H+ + NADH + 3-Oxostearoyl-CoA  (cytosol)
   Genes: NOEMGP_10635 or NOEMGP_14205 or NOEMGP_15045

43. Enoyl-CoA hydratase (rxn11152_c0), EC 4.2.1.17
   H2O + H+ + Methacrylyl-CoA ⇌ 3-Hydroxyisobutyryl-CoA  (cytosol)
   Genes: NOEMGP_10640 or NOEMGP_10675 or NOEMGP_14210 or NOEMGP_15035

44. 3-Hydroxy-2-methylpropanoate:NAD+ oxidoreductase (rxn15510_c0), EC 1.1.1.35
   NAD + (2R)-3-hydroxy-2-methylpropanoate ⇌ H+ + NADH + (2S)-2-methyl-3-oxopropanoate  (cytosol)
   Genes: NOEMGP_10635 or NOEMGP_14205 or NOEMGP_15045

Genes: NOEMGP_10645, NOEMGP_14215, NOEMGP_15040, NOEMGP_10635, NOEMGP_14205, NOEMGP_15045, NOEMGP_10640, NOEMGP_10675, NOEMGP_14210, NOEMGP_15035